C5-Branched dibasic acid metabolism in Spirochaeta thermophila (strain ATCC 700085 / DSM 6578 / Z-1203)
Subsystem of Path2Models BMID000000142131, a genome-scale metabolic model of Spirochaeta thermophila (strain ATCC 700085 / DSM 6578 / Z-1203). It holds 4 reactions and 7 genes.
The model assigns no subsystems; reactions are grouped by the KEGG pathway of their KEGG reaction, so a group may be only a fragment of its pathway. Arrows are two-way because the pipeline did not curate directions.

reaction | equation | compartment | EC | gene rule | PMID
R03898 | H2O + citraconate(2-) <-> D-erythro-3-methylmalate(2-) | intracellular | 4.2.1.35 | Spith_0111 or Spith_0112 or Spith_2134 or Spith_2135 | -
(2R,3S)-3-methylmalate:NAD+ oxidoreductase | NADH(2-) + CO(2) + 2-oxobutanoate <-> D-erythro-3-methylmalate(2-) + NAD(+) | intracellular | 1.1.1.85, 1.1.1.n5 | Spith_0359 | -
(R)-2-Methylmalate hydro-lyase | H2O + citraconate(2-) <-> D-citramalate(2-) | intracellular | 4.2.1.35 | Spith_0111 or Spith_0112 or Spith_2134 or Spith_2135 | -
pyruvate:pyruvate acetaldehydetransferase (decarboxylating) | H(+) + 2 pyruvate <-> CO(2) + 2-acetyllactate | intracellular | 2.2.1.6, 4.1.3.18 | Spith_1789 or Spith_1790 | -

Genes: Spith_0111, Spith_0112, Spith_2134, Spith_2135, Spith_0359, Spith_1789, Spith_1790